One subsystem of Lactobacillus iners LEAF 2062A-h1 (Tjmoutinho/Lactobacillus), a genome-scale metabolic model of Lactobacillus iners: 8 reactions and 7 genes.
The model file names no subsystems; reactions are grouped by the subsystem or pathway that their identifiers have in BiGG, VMH, KEGG or MetaCyc, so a group may be only a fragment of its pathway.

- H2O + Nicotinamide -> NH3 + Niacin in the cytosol. Nicotinamide amidohydrolase (EC 3.5.1.19, 3.5.1.4), encoded by 879303_._3_._peg_._188.
- PPi + Nicotinate ribonucleotide <-> PRPP + Niacin in the cytosol. Nicotinate D-ribonucleotide:diphosphate phosphoribosyltransferase (EC 2.4.2.11), encoded by 879303_._3_._peg_._1224.
- H+ + PRPP + Quinolinate -> CO2 + PPi + Nicotinate ribonucleotide in the cytosol. Nicotinate-nucleotide:pyrophosphate phosphoribosyltransferase (carboxylating) (EC 2.4.2.19), encoded by 879303_._3_._peg_._674.
- ATP + Nicotinate ribonucleotide <-> PPi + Deamido-NAD in the cytosol. ATP:nicotinamide-nucleotide adenylyltransferase (EC 2.7.7.1, 2.7.7.18), encoded by 879303_._3_._peg_._1019 or 879303_._3_._peg_._1019.
- ATP + NH3 + Deamido-NAD -> NAD + PPi + AMP + 2 H+ in the cytosol. deamido-NAD+:ammonia ligase (AMP-forming) (EC 6.3.1.5, 6.3.5.1), encoded by 879303_._3_._peg_._1223.
- ATP + N-Ribosylnicotinamide <-> ADP + H+ + Nicotinamide ribonucleotide in the cytosol. ATP:N-ribosylnicotinamide 5'-phosphotransferase (EC 2.7.1.22), encoded by 879303_._3_._peg_._127.
- ATP + Nicotinamide ribonucleotide <-> NAD + PPi in the cytosol. ATP:nicotinamide-nucleotide adenylyltransferase (EC 2.7.7.1, 2.7.7.18), encoded by 879303_._3_._peg_._1019.
- ATP + NAD <-> NADP + ADP + H+ in the cytosol. ATP:NAD+ 2'-phosphotransferase (EC 2.7.1.23), encoded by 879303_._3_._peg_._603.

Subsystem: Nicotinate and nicotinamide metabolism